One subsystem of SRR9275002.asm1 (Gibbons-Lab/2021_microbiome_course_data), a genome-scale metabolic model of an organism or community that the file does not name: 13 reactions and 13 genes.
The model file names no subsystems; reactions are grouped by the subsystem or pathway that their identifiers have in BiGG, VMH, KEGG or MetaCyc, so a group may be only a fragment of its pathway.

- 3-Sulfino-L-alanine + 2-Oxoglutarate + H+ ⇌ 3-Sulfinopyruvate + L-Glutamate in the cytosol. 3-sulfino-alanine transaminase (irreversible) (EC 2.6.1.1), encoded by k141_16_5.
- Cys Gly + H2O → L-Cysteine + Glycine in the cytosol. Alanyl aminopeptidase (cys-gly) (EC 3.4.11.1, 3.4.11.2, 3.4.11.23, 3.4.13.-, 3.4.13.18), encoded by k141_47_19 or k141_66_104 or k141_66_131.
- L-Cysteine + H2O → Hydrogen sulfide + Ammonium + Pyruvate in the cytosol. Cysteine Desulfhydrase (EC 4.4.1.1, 4.4.1.28, 4.4.1.8), encoded by k141_16_23 or k141_41_53 or k141_44_8 or k141_47_55.
- O-Acetyl-L-serine + Hydrogen sulfide → Acetate + L-Cysteine + H+ in the cytosol. Cysteine synthase (EC 2.5.1.47, 2.5.1.65), encoded by k141_24_9 or k141_47_54.
- L-Cysteine ⇌ L-Alanine + Sulfur in the cytosol. Cysteine desulfurase, encoded by k141_66_104.
- 2-Oxoglutarate + L-Cysteine → L-Glutamate + Mercaptopyruvate in the cytosol. Cysteine transaminase (EC 2.6.1.1, 2.6.1.3), encoded by k141_16_5 or k141_44_57.
- O-Acetyl-L-serine + Hydrogen sulfide → Acetate + L-Cysteine + H+ in the cytosol. Cysteine synthase (EC 2.5.1.47, 2.5.1.65), encoded by k141_47_54.
- 3-Sulfino-L-alanine + 2-Oxoglutarate + H+ → 3-Sulfinopyruvate + L-Glutamate in the cytosol. ASPA2, encoded by k141_16_5.
- 3'-Phosphoadenylyl sulfate + Reduced thioredoxin → 2 H+ + Adenosine 3',5'-bisphosphate + Sulfite + Oxidized thioredoxin in the cytosol. Phosphoadenylyl-sulfate reductase (thioredoxin) (EC 1.8.4.8), encoded by k141_80_21.
- Acetyl-CoA + L-Serine ⇌ O-Acetyl-L-serine + CoA in the cytosol. Serine O-acetyltransferase (EC 2.3.1.30), encoded by k141_77_25.
- O-Acetyl-L-serine + Reduced thioredoxin + Thiosulfate → Acetate + L-Cysteine + H+ + Sulfite + Oxidized thioredoxin in the cytosol. Cysteine synthase  Thiosulfate (EC 2.5.1.47, 2.5.1.49, 4.2.99.8), encoded by k141_24_9 or k141_47_54.
- O-Acetyl-L-serine + Thiosulfate → Acetate + S-Sulfo-L-cysteine in the cytosol. O-acetyl-L-serine sulfhydrylase (EC 2.5.1.47), encoded by k141_41_53 or k141_47_54.
- 2 Reduced glutathione + S-Sulfo-L-cysteine → L-Cysteine + Oxidized glutathione + H+ + Sulfite in the cytosol. S-sulfo-L-cysteine sulfite lyase, no gene assigned.

Subsystem: Cysteine Metabolism